Cardiolipin Biosynthesis CL(i-13:0/a-21:0/i-17:0/i-21:0) (SMP0056447, PW057365)

Organism: Homo sapiens
Category: Disease

Reactions and transport:
1. NADH + Dihydroxyacetone phosphate + Hydrogen Ion => NAD + Glycerol 3-phosphate; catalysed by Glycerol-3-phosphate dehydrogenase [NAD(+)], cytoplasmic (GPD1)
2. Isotridecanoyl-CoA + Glycerol 3-phosphate => Coenzyme A + LPA(i-13:0/0:0); catalysed by Glycerol-3-phosphate acyltransferase 1, mitochondrial (GPAM)
3. LPA(i-13:0/0:0) + Anteisoheneicosanoyl-CoA => Coenzyme A + PA(i-13:0/a-21:0); catalysed by 1-acyl-sn-glycerol-3-phosphate acyltransferase epsilon (AGPAT5)
4. Cytidine triphosphate + PA(i-13:0/a-21:0) => Pyrophosphate + CDP-DG(i-13:0/a-21:0); catalysed by Phosphatidate cytidylyltransferase 2 (CDS2); EC 2.7.7.41
5. CDP-DG(i-13:0/a-21:0) + Glycerol 3-phosphate => Cytidine monophosphate + PGP(i-13:0/a-21:0); catalysed by CDP-diacylglycerol--glycerol-3-phosphate 3-phosphatidyltransferase, mitochondrial (PGS1); EC 2.7.8.5
6. PGP(i-13:0/a-21:0) + Water => PG(i-13:0/a-21:0) + Phosphate; catalysed by Phosphatidylglycerophosphatase and protein-tyrosine phosphatase 1 (PTPMT1)
7. PG(i-13:0/a-21:0) + CDP-DG(i-17:0/i-21:0) => Cytidine monophosphate + CL(i-13:0/a-21:0/i-17:0/i-21:0); catalysed by Cardiolipin synthase (CRLS1)

Linked pathways:
Glycolysis via Dihydroxyacetone phosphate

Proteins:
Phosphatidate cytidylyltransferase 2 (CDS2, O95674); Cardiolipin synthase (CRLS1, Q9UJA2); CDP-diacylglycerol--glycerol-3-phosphate 3-phosphatidyltransferase, mitochondrial (PGS1, Q32NB8); Glycerol-3-phosphate acyltransferase 1, mitochondrial (GPAM, Q9HCL2); Glycerol-3-phosphate dehydrogenase [NAD(+)], cytoplasmic (GPD1, P21695); Phosphatidylglycerophosphatase and protein-tyrosine phosphatase 1 (PTPMT1, Q8WUK0); 1-acyl-sn-glycerol-3-phosphate acyltransferase epsilon (AGPAT5, Q9NUQ2)

Metabolites:
Anteisoheneicosanoyl-CoA; CDP-DG(i-13:0/a-21:0); CDP-DG(i-17:0/i-21:0); CL(i-13:0/a-21:0/i-17:0/i-21:0); Coenzyme A; Cytidine monophosphate; Cytidine triphosphate; Dihydroxyacetone phosphate; Glycerol 3-phosphate; Hydrogen Ion; Isotridecanoyl-CoA; LPA(i-13:0/0:0); NAD; NADH; PA(i-13:0/a-21:0); PG(i-13:0/a-21:0); PGP(i-13:0/a-21:0); Phosphate; Pyrophosphate; Water

Description:
Cardiolipin (CL) is an important component of the inner mitochondrial membrane where it constitutes about 20% of the total lipid composition. It is essential for the optimal function of numerous enzymes that are involved in mitochondrial energy metabolism. (Wikipedia) Cardiolipin biosynthesis occurs mainly in the mitochondria, but there also exists an alternative synthesis route for CDP-diacylglycerol that takes place in the endoplasmic reticulum. This second route may supplement this pathway. All membrane-localized enzymes are coloured dark green in the image. First, dihydroxyacetone phosphate (or glycerone phosphate) from glycolysis is used by the cytosolic enzyme glycerol-3-phosphate dehydrogenase [NAD(+)] to synthesize sn-glycerol 3-phosphate. Second, the mitochondrial outer membrane enzyme glycerol-3-phosphate acyltransferase esterifies an acyl-group to the sn-1 position of sn-glycerol 3-phosphate to form 1-acyl-sn-glycerol 3-phosphate (lysophosphatidic acid or LPA). Third, the enzyme 1-acyl-sn-glycerol-3-phosphate acyltransferase converts LPA into phosphatidic acid (PA or 1,2-diacyl-sn-glycerol 3-phosphate) by esterifying an acyl-group to the sn-2 position of the glycerol backbone. PA is then transferred to the inner mitochondrial membrane to continue cardiolipin synthesis. Fourth, magnesium-dependent phosphatidate cytidylyltransferase catalyzes the conversion of PA into CDP-diacylglycerol. Fifth, CDP-diacylglycerol--glycerol-3-phosphate 3-phosphatidyltransferase synthesizes phosphatidylglycerophosphate (PGP). Sixth, phosphatidylglycerophosphatase and protein-tyrosine phosphatase dephosphorylates PGP to form phosphatidylglycerol (PG). Last, cardiolipin synthase catalyzes the synthesis of cardiolipin by transferring a phosphatidyl group from a second CDP-diacylglycerol to PG. It requires a divalent metal cation cofactor. Newly synthesized cardiolipins undergo remodeling, a process carried out by the enzyme tafazzin. A mutated tafazzin gene disrupts this post-synthetic remodeling and causes Barth syndrome (BTHS), an X-linked human disease (PMID: 16973164). BTHS patients seem to lack acyl specificity and consequently, many potential cardiolipin species can exist (PMID: 16226238).

References:
PMID 16678169, PMID 21173190, PMID 22409430, PMID 18238778, PMID 16460752, PMID 24549054, PMID 7772607, PMID 14702039, PMID 17974005